AGORA2 Streptococcus pneumoniae GA58981: Glycolysis/gluconeogenesis
Organism: Streptococcus pneumoniae GA58981
30 reactions and 31 genes.

1. 6-phospho-beta-glucosidase, EC 3.2.1.86
   H2O + Salicin 6-phosphate -> 2-(Hydroxymethyl)phenol + D-Glucose 6-phosphate  (cytosol)
   Genes: CN47_RS06590 or CN47_RS07310 or CN47_RS05120

2. alpha-D-Glucose 6-phosphate ketol-isomerase, EC 5.3.1.9
   D-Glucose 6-phosphate <-> beta-D-glucose 6-phosphate  (cytosol)
   Genes: CN47_RS13925

3. beta-D-Glucose 6-phosphate ketol-isomerase, EC 5.3.1.9
   beta-D-glucose 6-phosphate <-> D-Fructose 6-phosphate  (cytosol)
   Genes: CN47_RS13925

4. Phosphofructokinase, EC 2.7.1.11
   ATP + D-Fructose 6-phosphate -> ADP + D-Fructose 1,6-bisphosphate + H+  (cytosol)
   Genes: 1131628.3.962_22.peg

5. Fructose-Bisphosphate Aldolase, EC 4.1.2.13
   D-Fructose 1,6-bisphosphate <-> Dihydroxyacetone phosphate + Glyceraldehyde 3-phosphate  (cytosol)
   Genes: 1131628.3.669_5.peg

6. Triose-Phosphate Isomerase, EC 5.3.1.1
   Dihydroxyacetone phosphate <-> Glyceraldehyde 3-phosphate  (cytosol)
   Genes: 1131628.3.1730_45.peg

7. glyceraldehyde-3-phosphate dehydrogenase (NADP+) irreversible
   Glyceraldehyde 3-phosphate + H2O + NADP+ -> 3-Phospho-D-glycerate + 2 H+ + NADPH  (cytosol)
   Genes: CN47_RS09565

8. Phosphoglycerate Kinase, EC 2.7.2.3
   3-Phospho-D-glycerate + ATP <-> 3-Phospho-D-glyceroyl phosphate + ADP  (cytosol)
   Genes: 1131628.3.567_30.peg

9. Glyceraldehyde-3-Phosphate Dehydrogenase, EC 1.2.1.12, 1.2.1.59
   Glyceraldehyde 3-phosphate + NAD+ + phosphate <-> 3-Phospho-D-glyceroyl phosphate + H+ + NADH  (cytosol)

10. D-Glyceraldehyde-3-phosphate:NADP+ oxidoreductase(phosphorylating), EC 1.2.1.13, 1.2.1.59
   Glyceraldehyde 3-phosphate + NADP+ + phosphate <-> 3-Phospho-D-glyceroyl phosphate + H+ + NADPH  (cytosol)
   Genes: 1131628.3.1279_12.peg

11. Phosphoglycerate Mutase, EC 5.4.2.1, 5.4.2.11, 5.4.2.12
   D-Glycerate 2-phosphate <-> 3-Phospho-D-glycerate  (cytosol)
   Genes: 1131628.3.1797_33.peg

12. Glucose-6-Phosphate Isomerase, EC 5.3.1.9
   D-Glucose 6-phosphate <-> D-Fructose 6-phosphate  (cytosol)
   Genes: 1131628.3.2171_27.peg

13. Phosphoglucomutase, EC 5.4.2.2, 5.4.2.5, 5.4.2.8
   D-Glucose 1-phosphate <-> D-Glucose 6-phosphate  (cytosol)
   Genes: CN47_RS11255

14. Salicin 6 phosphate glucohydrolase, EC 3.2.1.86
   H2O + Salicin 6-phosphate -> 2-(Hydroxymethyl)phenol + beta-D-glucose 6-phosphate  (cytosol)
   Genes: CN47_RS06590 or CN47_RS05120 or CN47_RS07310

15. Arbutin 6-phosphate glucohydrolase, EC 3.2.1.86
   Arbutin 6-phosphate + H2O -> D-Glucose 6-phosphate + Hydroquinone  (cytosol)
   Genes: CN47_RS06590 or CN47_RS07310 or CN47_RS05120

16. Arbutin 6-phosphate glucohydrolase, EC 3.2.1.86
   Arbutin 6-phosphate + H2O -> beta-D-glucose 6-phosphate + Hydroquinone  (cytosol)
   Genes: CN47_RS06590 or CN47_RS07310 or CN47_RS05120

17. Acetyl Coenzyme A Synthetase, EC 6.2.1.1
   Acetate + ATP + CoA -> Acetyl-CoA + AMP + Diphosphate  (cytosol)

18. pyruvate dehydrogenase (dihydrolipoamide) reversible, EC 2.3.1.12
   S-Acetyldihydrolipoamide + CoA <-> Acetyl-CoA + dihydrolipoamide  (cytosol)
   Genes: CN47_RS09755

19. pyruvate dehydrogenase (dihydrolipoamide dehydrogenase), EC 1.8.1.4
   dihydrolipoamide + NAD+ -> H+ + lipoamide + NADH  (cytosol)
   Genes: CN47_RS09750 or CN47_RS11680

20. alcohol dehydrogenase (ethanol), EC 1.1.1.1, 1.1.1.71
   Ethanol + NAD+ <-> Acetaldehyde + H+ + NADH  (cytosol)
   Genes: CN47_RS05060 or CN47_RS12875 or CN47_RS13545

21. 6-phospho-beta-glucosidase, EC 3.2.1.86
   6-Phospho-beta-D-glucosyl-(1,4)-D-glucose + H2O -> D-Glucose 6-phosphate + D-glucose  (cytosol)
   Genes: CN47_RS06590 or CN47_RS07310 or CN47_RS05120

22. aldose 1-epimerase (glucose), reversible, EC 5.1.3.3
   beta D-glucose <-> D-glucose  (cytosol)
   Genes: CN47_RS04035

23. Hexokinase (D-Glucose:ATP), EC 2.7.1.1, 2.7.1.2
   ATP + D-glucose -> ADP + D-Glucose 6-phosphate + H+  (cytosol)
   Genes: CN47_RS07010 or CN47_RS04530

24. Enolase, EC 4.2.1.11
   D-Glycerate 2-phosphate <-> H2O + Phosphoenolpyruvate  (cytosol)
   Genes: 1131628.3.1288_3.peg

25. Pyruvate Kinase, EC 2.7.1.40
   ADP + H+ + Phosphoenolpyruvate -> ATP + Pyruvate  (cytosol)
   Genes: 1131628.3.963_36.peg

26. L-Lactate Dehydrogenase, EC 1.1.1.27
   L-lactate + NAD+ <-> H+ + NADH + Pyruvate  (cytosol)
   Genes: CN47_RS10090

27. fructose-1-phosphate kinase, EC 2.7.1.56
   ATP + D-Fructose 1-phosphate -> ADP + D-Fructose 1,6-bisphosphate + H+  (cytosol)
   Genes: (CN47_RS08795 or CN47_RS09875) and CN47_RS07960

28. glucose-1-phosphate adenylyltransferase, EC 2.7.7.27
   ATP + D-Glucose 1-phosphate + H+ -> ADP alpha-D-glucoside(2-) + Diphosphate  (cytosol)
   Genes: CN47_RS09575 and CN47_RS09580

29. ATPD-glucose 6-phosphotransferase, EC 2.7.1.1
   ATP + beta D-glucose -> ADP + beta-D-glucose 6-phosphate + H+  (cytosol)
   Genes: CN47_RS04530 or CN47_RS07010

30. Phosphofructokinase, EC 2.7.1.11
   ATP + D-Tagatose 6-phosphate -> ADP + H+ + D-Tagatose 1,6-biphosphate  (cytosol)
   Genes: ((CN47_RS08795 or CN47_RS09875) and CN47_RS07960) or CN47_RS08065